A KEGG organism pathway
Organism: Haemophilus influenzae 477 (Prokaryotes > Bacteria > other Gammaproteobacteria > Haemophilus)
The steps and any description are KEGG's general ones. This genome's genes are matched to them by orthology.

## Genes
  rnc (NTHI477_01042): Ribonuclease 3 [K03685; EC 3.1.26.3]
  orn (NTHI477_00024): Oligoribonuclease [K13288; EC 3.1.-.-]

Name of this pathway: Ribosome biogenesis in eukaryotes - Haemophilus influenzae 477
KEGG pathway hiw03008
Class: Genetic Information Processing > Translation

Ribosomes are the cellular factories responsible for making proteins. In eukaryotes, ribosome biogenesis involves the production and correct assembly of four rRNAs and about 80 ribosomal proteins. It requires hundreds of factors not present in the mature particle. In the absence of these proteins, ribosome biogenesis is stalled and cell growth is terminated even under optimal growth conditions. The primary pre-rRNA transcript is assembled into the 90S pre-ribosome, which contains both 40S and 60S assembly factors. Within this complex, the pre-rRNA is cleaved. pre-60S ribosomes are subjected to several sequential processing steps in the nucleoplasm involving numerous assembly intermediates before it is exported to the cytoplasm and matured into the 60S ribosomal subunit. The pre-40S ribosome is matured to the small ribosomal subunit in the cytoplasm by cleavage.
